A KEGG organism pathway
Organism: Vibrio coralliilyticus OCN014 (Prokaryotes > Bacteria > other Gammaproteobacteria > Vibrio)
Derived from the reference map by orthology, which does not show that the pathway is active here.
Only part of this genome's gene assignments is listed here.

Genes
* lacZ (JV59_19645): beta-galactosidase [K01190; EC 3.2.1.23]
* ebgA (JV59_36250): evolved beta-galactosidase subunit alpha [K12111; EC 3.2.1.23]
* ebgC (JV59_36255): evolved beta-galactosidase subunit beta [K12112]
* JV59_35615: beta-N-acetylhexosaminidase [K12373; EC 3.2.1.52]

The pathway described above: Other glycan degradation - Vibrio coralliilyticus OCN014
KEGG pathway vct00511
Class: Metabolism > Glycan biosynthesis and metabolism
